Reactions with no subsystem in an organism or community that the file does not name (part 1 of 4)
Subsystem of 4_gapfilling_aucome (AuReMe/MeneVal), a genome-scale metabolic model of an organism or community that the file does not name. It holds 884 reactions and 947 genes.

- GDP-4-dehydro-α-D-rhamnose + NADPH + H+ → GDP-β-L-fucose + NADP+ in the cytosol. GDP-fucose synthetase, encoded by (c2578) or (c2577).
- an organic hydroperoxide + a reduced thioredoxin → an oxidized thioredoxin + H2O + an alcohol in the cytosol. Thiol peroxidase, encoded by (c1796) or (c3008) or (c1916).
- a ribonucleoside triphosphate + a reduced thioredoxin → a 2'-deoxyribonucleoside 5'-triphosphate + an oxidized thioredoxin + H2O in the cytosol. Anaerobic ribonucleoside-triphosphate reductase, encoded by c5337.
- a 2'-deoxyribonucleoside 5'-triphosphate + a deoxyribonucleic acid → diphosphate + a deoxyribonucleic acid in the cytosol. DNA polymerase III, chi subunit, encoded by (c0221) or (c0252 and c1213) or (c5359) or (c4623) or (c5452) or (c0071) or (c0731) or (c2252) or (c0589) or (c0379) or (c1371) or (c1631) or (c1632) or (c1296) or (c3051) or (c2326) or (c2140) or (c0546).
- a deoxyribonucleic acid + H2O → a deoxyribonucleic acid + a 2'-deoxyribonucleoside 5'-monophosphate in the cytosol. Exodeoxyribonuclease I, encoded by c2539.
- ATP + a deoxyribonucleic acid + H2O → a double stranded DNA with 5'-terminal phosphate + ADP + phosphate in the cytosol. ATP-dependent DNase, encoded by (c5425) or (c5203).
- a 2'-deoxyribonucleoside 5'-triphosphate + a deoxyribonucleic acid → a deoxyribonucleic acid + 2 phosphate in the cytosol. DNA polymerase III, chi subunit, encoded by (c5359) or (c5452) or (c2252) or (c0589) or (c0379) or (c0071) or (c1296) or (c3051) or (c2326) or (c4623) or (c0221) or (c1371) or (c2140) or (c0731) or (c0252 and c1213).
- a deoxyribonucleic acid + H2O → a 2'-deoxyribonucleoside 5'-monophosphate in the cytosol. DNA polymerase III, delta' subunit, encoded by (c1371) or (c5359) or (c2252) or (c5452) or (c0379) or (c0252 and c1213) or (c0731) or (c0589) or (c4623).
- a [lipoyl-carrier protein]-N6-[(R)-dihydrolipoyl]-L-lysine + NAD+ → a [lipoyl-carrier protein]-N6-[(R)-lipoyl]-L-lysine + NADH + H+ in the cytosol. Dihydrolipoamide dehydrogenase, encoded by (c0145) or (c0140).
- a protein-L-methionine-(R)-S-oxide + a reduced thioredoxin → a [protein]-L-methionine + an oxidized thioredoxin + H2O in the cytosol. MsrB, encoded by c2183.
- an (S)-2-halocarboxylate + H2O → a (2R)-2-hydroxy fatty acid + a halide anion + H+ in the cytosol. (R,S)-2-haloacid dehalogenase (configuration-inverting), encoded by c5454.
- S-adenosyl-L-methionine + a guanosine18 in tRNA → a 2'-O-methylguanosine18 in tRNA + S-adenosyl-L-homocysteine + H+ in the cytosol. tRNA (Guanosine-2'-O-)-methyltransferase, encoded by c4476.
- S-adenosyl-L-methionine + a [protein]-L-β-isoaspartate → S-adenosyl-L-homocysteine + a protein L-β-isoaspartate α-methyl ester in the cytosol. Protein-L-isoaspartate O-methyltransferase, encoded by c3310.
- a purine ribonucleoside 5'-triphosphate + adenosylcobinamide → adenosyl-cobinamide phosphate + a purine ribonucleoside 5'-diphosphate + H+ in the cytosol. AdoCbi kinase/AdoCbi-phosphate guanylyltransferase, encoded by c2479.
- 1-carboxyvinyl carboxyphosphonate + H+ ⇌ CO2 + 3-(hydroxyphosphinoyl)pyruvate in the cytosol. 1-Carboxyvinyl carboxyphosphonate phosphorylmutase (decarboxylating), encoded by c0451.
- 2 S-adenosyl-L-methionine + dethiobiotin + a sulfurated + 2 a reduced [2Fe-2S] ferredoxin → an unsulfurated + biotin + 2 5'-deoxyadenosine + 2 L-methionine + 2 an oxidized [2Fe-2S] ferredoxin in the cytosol. Biotin synthase, encoded by c0855.
- biotin + ATP + H+ → biotinyl-5'-adenylate + diphosphate in the cytosol. RXN0-7192, encoded by c4932.
- a [biotin carboxyl-carrier protein]-L-lysine + biotinyl-5'-adenylate → a [biotin carboxyl-carrier protein]-N6-biotinyl-L-lysine + AMP + 2 H+ in the cytosol. RXN-22002, encoded by c4932.
- methanethiol + O-succinyl-L-homoserine ⇌ succinate + L-methionine + H+ in the cytosol. Cystathionine gamma-synthase, encoded by c4892.
- L-methionine + hydrogen peroxide → H2O + L-methionine S-oxide in the cytosol. L-methionine S-oxide reductase (H2O2), no gene assigned.
- L-methionine + acetyl-CoA → N-acetyl-L-methionine + CoA + H+ in the cytosol. Amino-acid acetyltransferase, encoded by c3412.
- L-methionine + hydrogen peroxide → L-methionine-(S)-S-oxide + H2O in the cytosol. RXN0-7187, no gene assigned.
- L-methionine-(S)-S-oxide + a reduced thioredoxin → L-methionine + an oxidized thioredoxin + H2O in the cytosol. MsrA, encoded by (c2183) or (c5317).
- L-methionine + hydrogen peroxide → L-methionine-(R)-S-oxide + H2O in the cytosol. RXN0-7188, no gene assigned.
- L-methionine-(R)-S-oxide + a reduced thioredoxin → an oxidized thioredoxin + H2O + L-methionine in the cytosol. FRMsr, encoded by c2183.
- 2.234 L-arginine + 5.567 L-cysteine + 6.678 L-glutamate + 7.789 L-glutamine + 1.123 L-alanine + 8.89 glycine + 3.345 L-asparagine + 4.456 L-aspartate + 9.901 L-histidine + 0.012 L-isoleucine + 1.321 L-leucine + 2.432 L-lysine + 3.543 L-methionine + 4.654 L-ornithine + 5.765 L-phenylalanine + 6.876 L-proline + 7.987 L-serine + 8.098 L-threonine + 9.109 L-tryptophan + 0.21 L-tyrosine + 1.111 L-valine + 2.222 D-glycerate → Bio in the cytosol. biomass, no gene assigned.
- succinyl-CoA + a 3-oxoacid ⇌ succinate + a 2,3,4-saturated 3-oxoacyl-CoA in the cytosol. 3-ketoacid CoA-transferase, encoded by (c2764) or (c2765).
- caldariellaquinone + succinate → caldariellaquinol + fumarate in the cytosol. Succinate dehydrogenase flavoprotein subunit, encoded by (c5241) or (c0801) or (c0131) or (c0798) or (c5239) or (c0800) or (c0802) or (c5240) or (c5242).
- fumarate + NADH + H+ → succinate + NAD+ in the cytosol. succinate:NAD+ oxidoreductase, encoded by c5242.
- formyl-CoA + succinate ⇌ formate + succinyl-CoA in the cytosol. RXN-19490, encoded by c2910.
- formate + a ribonucleoside triphosphate + H+ → a 2'-deoxyribonucleoside 5'-triphosphate + CO2 + H2O in the cytosol. Anaerobic ribonucleoside-triphosphate reductase, encoded by c5337.
- an electron-transfer quinone + H+ + formate → an electron-transfer quinol + CO2 in the cytosol. Formate dehydrogenase-N, encoded by (c1906) or (c1907) or (c5623).
- dioxygen [cytosol] + 2 an electron-transfer quinol [cytosol] + 5 H+ [cytosol] → 2 an electron-transfer quinone [cytosol] + 5 H+ [extracellular] + 2 H2O [cytosol]. Cytochrome O ubiquinol oxidase protein cyoD, encoded by (c0541) or (c0540) or (c0539) or (c0542) or (c0543).
- an electron-transfer quinone + NADH + H+ → an electron-transfer quinol + NAD+ in the cytosol. DPNH diaphorase, encoded by (c2829) or (c2825) or (c2826) or (c2819) or (c2828) or (c2822) or (c2821) or (c2827) or (c2823) or (c2818) or (c2824) or (c2817) or (c2820).
- 2 an electron-transfer quinol [cytosol] + 4 H+ [cytosol] + dioxygen [cytosol] → 2 an electron-transfer quinone [cytosol] + 4 H+ [extracellular] + 2 H2O [cytosol]. Cytochrome BD-II oxidase, encoded by (c1120) or (c1119) or (c3987) or (c0812).
- an electron-transfer quinone + NAD(P)H + H+ → an electron-transfer quinol + NAD(P)+ in the cytosol. Quinone oxidoreductase, encoded by (c3768) or (c5020).
- 3-dehydro-L-gulonate + NAD(P)+ ⇌ 2,3-didehydro-L-gulonate + NAD(P)H + H+ in the cytosol. 3-Dehydro-L-gulonate:NAD+ 2-oxidoreductase, encoded by c4396.
- a protein with a disulfide bond + NAD(P)H + H+ → a protein with reduced L-cysteine residues + NAD(P)+ in the cytosol. Thiol:disulfide interchange protein dsbD precursor, encoded by (c3107) or (c5218).
- a sugar alcohol + NAD(P)+ ⇌ an aldose + NAD(P)H + H+ in the cytosol. ALR2, encoded by c0244.
- NAD(P)+ + D-mannonate ⇌ D-mannuronate + NAD(P)H + H+ in the cytosol. D-Mannonate:NAD+ 6-oxidoreductase, encoded by c1968.
- 2 dioxygen + 2 nitric oxide + NAD(P)H → 2 nitrate + NAD(P)+ + H+ in the cytosol. nitric oxide, NAD(P)H2:oxygen oxidoreductase, encoded by c3075.
- shikimate + NAD(P)+ → 3-dehydroshikimate + NAD(P)H + H+ in the cytosol. shikimate:NAD+ 3-oxidoreductase, encoded by c2087.
- riboflavin + NAD(P)H + 2 H+ → reduced riboflavin + NAD(P)+ in the cytosol. reduced-riboflavin:NADP+ oxidoreductase, encoded by (c3323) or (c1080) or (c4791).
- a C-nitro compound + 2 NAD(P)H + 2 H+ → 2 NAD(P)+ + H2O + a hydroxylamino group-containing compound in the cytosol. Putative NADH dehydrogenase/NAD(P)H nitroreductase ycdI, encoded by c1145.
- H+ + NAD(P)H + (6R)-L-erythro-6,7-dihydrobiopterin → NAD(P)+ + (6R)-L-erythro-5,6,7,8-tetrahydrobiopterin in the cytosol. RXN-14245, encoded by (c0664) or (c3075).
- a quinone + NAD(P)H + H+ → a quinol + NAD(P)+ in the cytosol. RXN0-7386, encoded by c3768.
- NAD(P)H + (3R,5S)-3-hydroxy-1-pyrroline-5-carboxylate + 2 H+ → NAD(P)+ + trans-4-hydroxy-L-proline in the cytosol. Pyrroline-5-carboxylate reductase, encoded by c0493.
- a [disulfide-bond carrier protein] carrying a disulfide bond + a protein with reduced L-cysteine residues → a [disulfide-bond carrier protein] with reduced L-cysteine residues + a protein with a disulfide bond in the cytosol. Chaperone protein dnaJ, encoded by c0020.
- 2 glutathione + a protein with a disulfide bond → glutathione disulfide + a protein with reduced L-cysteine residues in the cytosol. Glutaredoxin 2, encoded by (c0982) or (c4433) or (c1331) or (c1633).
- S-sulfanylglutathione + glutathione ⇌ hydrogen sulfide + glutathione disulfide in the cytosol. RXN-15348, no gene assigned.
- hydrosulfide + H+ ⇌ hydrogen sulfide in the cytosol. RXN-22286, no gene assigned.
- O-succinyl-L-homoserine + hydrogen sulfide ⇌ H+ + L-homocysteine + succinate in the cytosol. Cystathionine gamma-synthase, encoded by c4892.
- methylcob(III)alamin-[methionine synthase] + L-homocysteine → cob(I)alamin-[methionine synthase] + L-methionine + H+ in the cytosol. 5-methyltetrahydrofolate--homocysteine methyltransferase, encoded by (c4976) or (c4750).
- a 5-methyltetrahydrofolate + cob(I)alamin-[methionine synthase] + H+ → a tetrahydrofolate + methylcob(III)alamin-[methionine synthase] in the cytosol. 5-methyltetrahydrofolate--homocysteine methyltransferase, encoded by (c4976) or (c4750).
- menaquinone-9 + succinate → menaquinol-9 + fumarate in the cytosol. Succinate dehydrogenase flavoprotein subunit, encoded by (c5242) or (c0802) or (c5241) or (c5239) or (c5240) or (c0801) or (c0131) or (c0798) or (c0800).
- 2 menaquinol-9 [cytosol] + dioxygen [extracellular] → 2 menaquinone-9 [cytosol] + 2 H2O [extracellular]. Cytochrome BD-II oxidase, encoded by (c1119) or (c1120).
- menaquinone-9 [cytosol] + 2 H+ [extracellular] + succinate [cytosol] → menaquinol-9 [cytosol] + fumarate [cytosol] + 2 H+ [cytosol]. Succinate dehydrogenase flavoprotein subunit, encoded by (c5241) or (c5242) or (c0801) or (c0131) or (c0798) or (c5239) or (c0800) or (c0802) or (c5240).
- L-aspartate + fumarate → H+ + 2-iminosuccinate + succinate in the cytosol. L-aspartate : fumarate oxidoreductase (deaminating), encoded by c3098.
- succinate + ubiquinone-6 → ubiquinol-6 + fumarate in the cytosol. Succinate dehydrogenase flavoprotein subunit, encoded by (c5241) or (c0801) or (c0131) or (c0798) or (c5239) or (c0800) or (c0802) or (c5240) or (c5242).
- menaquinone-9 + sn-glycerol 3-phosphate → menaquinol-9 + glycerone phosphate in the cytosol. Aerobic glycerol-3-phosphate dehydrogenase, encoded by (c2782) or (c2784) or (c4203) or (c2783).
- glycerone phosphate → methylglyoxal + phosphate in the cytosol. Methylglyoxal synthase, encoded by c1100.
- methylglyoxal + a [protein]-L-cysteine → an S-(1-hydroxy-2-oxopropyl)-[protein]-L-cysteine in the cytosol. RXN-17633, no gene assigned.
- L-aspartate + dioxygen + glycerone phosphate → H+ + quinolinate + phosphate + hydrogen peroxide + 2 H2O in the cytosol. Quinolinate synthetase A, encoded by c0825.
- D-sedoheptulose 1-phosphate ⇌ glycerone phosphate + D-erythrose in the cytosol. Fructose-bisphosphate aldolase class II, encoded by (c3503) or (c2623) or (c4483) or (c4284).
- menaquinone-9 [cytosol] + 5 H+ [cytosol] + NADH [cytosol] → 4 H+ [extracellular] + menaquinol-9 [cytosol] + NAD+ [cytosol]. NADH dehydrogenase I, encoded by (c2820) or (c2819) or (c2823) or (c2826) or (c1002) or (c1364) or (c1382) or (c2829) or (c2827) or (c2817) or (c2822) or (c2818) or (c2821) or (c2825) or (c3713) or (c2824) or (c2828).
- menaquinone-9 + NADH + H+ → NAD+ + menaquinol-9 in the cytosol. RXN-21546, encoded by (c2829) or (c2825) or (c2826) or (c2819) or (c2828) or (c2822) or (c2821) or (c2827) or (c2823) or (c2818) or (c2824) or (c2817) or (c2820).
- menaquinone-9 + (S)-malate → menaquinol-9 + oxaloacetate in the cytosol. Malate:quinone oxidoreductase, encoded by c2751.
- D-tartrate ⇌ H2O + oxaloacetate in the cytosol. Fumarate hydratase class I, anaerobic, encoded by c5127.
- oxaloacetate [cytosol] + H+ [cytosol] + 2 Na+ [cytosol] → pyruvate [cytosol] + CO2 [cytosol] + 2 Na+ [extracellular]. RXN-19736, encoded by c2263.
- pyruvate + CoA + an oxidized flavodoxin + H+ ⇌ acetyl-CoA + CO2 + a reduced flavodoxin in the cytosol. Probable pyruvate-flavodoxin oxidoreductase, encoded by (c1127) or (c1823).
- an N-hydroxy-arylamine + acetyl-CoA → an N-acetoxyarylamine + CoA in the cytosol. N-hydroxyarylamine O-acetyltransferase, encoded by c1895.
- an N-terminal L-alanyl-[S18 protein of 30S ribosome] + acetyl-CoA → an N-terminal N-acetyl-L-alanyl-[S18 protein of 30S ribosome] + CoA + H+ in the cytosol. Ribosomal-protein-alanine acetyltransferase, encoded by (c5453) or (c1333).
- acetyl-CoA + citrate ⇌ acetate + (3S)-citryl-CoA in the cytosol. Acetyl-CoA:citrate CoA-transferase, encoded by c0704.
- a 2,3,4-saturated fatty acyl CoA + acetate → a 2,3,4-saturated fatty acid + acetyl-CoA in the cytosol. Acetate CoA-transferase, encoded by (c2765) or (c2764).
- choline + acetyl-CoA ⇌ acetylcholine + CoA in the cytosol. Acetyl-CoA:choline O-acetyltransferase, encoded by c0804.
- acetyl-CoA + an aliphatic α,ω-diamine → N-acetyl-diamine + CoA + H+ in the cytosol. Spermidine N(1)-acetyltransferase, encoded by c1974.
- acetyl-CoA + dihydrolipoamide → CoA + S-acetyldihydrolipoamide in the cytosol. acetyl-CoA:enzyme N6-(dihydrolipoyl)lysine S-acetyltransferase, encoded by c2807.
- acetyl-CoA + a β-D-galactoside → a 6-acetyl-β-D-galactoside + CoA in the cytosol. Galactoside O-acetyltransferase, encoded by (c0457) or (c4835).
- acetyl-CoA + a [histone]-L-lysine → a [histone]-N6-acetyl-L-lysine + CoA + H+ in the cytosol. HISTONE-ACETYLTRANSFERASE-RXN, encoded by (c5453) or (c5099) or (c4368).
- maltose + acetyl-CoA → 6-O-acetyl-α-D-glucopyranosyl-(1→4)-D-glucose + CoA in the cytosol. Maltose O-acetyltransferase, encoded by c0577.
- [(S)-1-aminoethyl]phosphonate + acetyl-CoA → [(1S)-1-acetamidoethyl]phosphonate + CoA + H+ in the cytosol. RXN-17960, encoded by c5099.
- [(R)-1-aminoethyl]phosphonate + acetyl-CoA → [(1R)-1-acetamidoethyl]phosphonate + CoA + H+ in the cytosol. RXN-17961, encoded by c5099.
- (2-aminoethyl)phosphonate + acetyl-CoA → (2-acetamidoethyl)phosphonate + CoA + 2 H+ in the cytosol. RXN-17962, encoded by c5099.
- an N-terminal L-alanyl-[S5 protein of 30S ribosome] + acetyl-CoA → an N-terminal N-acetyl-L-alanyl-[S5 protein of 30S ribosome] + CoA + H+ in the cytosol. Ribosomal-protein-alanine acetyltransferase, encoded by (c5453) or (c1333).
- acetyl-CoA + propane-1,3-diamine → N-(3-aminopropyl)acetamide + CoA + H+ in the cytosol. Spermidine N(1)-acetyltransferase, encoded by c1974.
- acetyl-CoA + a [protein]-L-cysteine ⇌ a [protein] S-acetyl-L-cysteine + CoA in the cytosol. Probable acetyl-CoA acetyltransferase, encoded by (c3441) or (c4792) or (c2767) or (c2887).
- a [protein] S-acetyl-L-cysteine + acetyl-CoA ⇌ acetoacetyl-CoA + a [protein]-L-cysteine in the cytosol. Probable acetyl-CoA acetyltransferase, encoded by (c4792) or (c3441) or (c2767) or (c2887).
- acetoacetyl-CoA + NADPH + H+ → (S)-3-hydroxybutanoyl-CoA + NADP+ in the cytosol. (S)-3-Hydroxybutanoyl-CoA:NADP+ oxidoreductase, encoded by c2467.
- an O6-methylguanine in DNA + a [protein]-L-cysteine → a guanine in DNA + a [protein]-S-methyl-L-cysteine in the cytosol. Methylated-DNA--protein-cysteine methyltransferase, encoded by (c0573) or (c1808) or (c2754) or (c0478).
- a DNA methyl phosphotriester + a [protein]-L-cysteine → a deoxyribonucleic acid + a [protein]-S-methyl-L-cysteine + H+ in the cytosol. RXN-17823, encoded by (c0573) or (c1808).
- an O4-methylthymine in DNA + a [protein]-L-cysteine → a thymine in DNA + a [protein]-S-methyl-L-cysteine in the cytosol. Methylated-DNA--protein-cysteine methyltransferase, encoded by (c1808) or (c2754) or (c0573) or (c0478).
- a [protein]-L-lysine + acetyl-CoA → H+ + a [protein]-N6-acetyl-L-lysine + CoA in the cytosol. RXN0-7160, encoded by (c5453) or (c5099) or (c4368).
- acetyl-CoA + spermidine → N8-acetylspermidine + H+ + CoA in the cytosol. spermidine N8-acetyltransferase, encoded by c1974.
- acetyl-CoA + an [α-tubuline]-L-lysine ⇌ CoA + an [α-tubulin]-N6-acetyl-L-lysine + H+ in the cytosol. TAT, encoded by (c5453) or (c5099) or (c4368).
- ATP + a soluble [acyl-carrier protein] + a 2,3,4-saturated fatty acid → a 2,3,4-saturated fatty acyl-[acp] + AMP + diphosphate in the cytosol. Long-chain-fatty-acid--acyl-carrier protein ligase, encoded by c3431.
- pentanoyl-CoA + acetate → pentanoate + acetyl-CoA in the cytosol. pentanoyl-CoA:acetate CoA-transferase, encoded by (c2764) or (c2765).
- acetic acid ⇌ acetate + H+ in the cytosol. RXN-22319, no gene assigned.
- a reduced flavodoxin + NADP+ ⇌ an oxidized flavodoxin + NADPH + H+ in the cytosol. Adrenodoxin reductase, encoded by c4876.
- S-adenosyl-L-methionine + a reduced flavodoxin + an inactive ribonucleoside triphosphate reductase → an active ribonucleoside triphosphate reductase + 5'-deoxyadenosine + L-methionine + a flavodoxin semiquinone + H+ in the cytosol. anaerobic ribonucleoside-triphosphate reductase activating enzyme, encoded by c5336.
- 2 NADH + 2 a flavodoxin semiquinone + 2 H+ + an electron-transfer quinone → 2 NAD+ + an electron-transfer quinol + 2 a reduced flavodoxin in the cytosol. RXN-21798, encoded by (c0053) or (c0050).
- a reduced flavodoxin + an inactive (R)-2-hydroxyglutaryl-CoA dehydratase + 2 ATP + 2 H2O → an active (R)-2-hydroxyglutaryl-CoA dehydratase + 2 ADP + 2 phosphate + a flavodoxin semiquinone + 3 H+ in the cytosol. RXN-19891, encoded by c5417.
- a [formate C acetyltransferase]-glycine + S-adenosyl-L-methionine + a reduced flavodoxin → H+ + a [formate C acetyltransferase]-glycin -2-yl radical + 5'-deoxyadenosine + L-methionine + a flavodoxin semiquinone in the cytosol. Anaerobic ribonucleoside-triphosphate reductase activating protein, encoded by (c5336) or (c1038) or (c4911) or (c4538 and c0909) or (c0862) or (c5462) or (c0909).
- (R)-4-hydroxy-4-methyl-2-oxoglutarate ⇌ 2 pyruvate in the cytosol. RXN-12074, encoded by c3870.
- H+ + thiamine diphosphate + pyruvate → CO2 + 2-(α-hydroxyethyl)thiamine diphosphate in the cytosol. pyruvate:thiamin diphosphate acetaldehydetransferase (decarboxylating), encoded by (c1004) or (c0142).
- 2-(α-hydroxyethyl)thiamine diphosphate + a [pyruvate dehydrogenase E2 protein] N6-lipoyl-L-lysine → a [pyruvate dehydrogenase E2 protein] N6-S-acetyldihydrolipoyl-L-lysine + thiamine diphosphate in the cytosol. 2-(α-hydroxyethyl)-TPP:[dihydrolipoyllysine-residue acetyltransferase]-lipoyllysine acetyltransferase, encoded by (c1004) or (c0142).
- thiamine diphosphate + H2O ⇌ H+ + thiamine phosphate + phosphate in the cytosol. Thiamin diphosphate phosphohydrolase, encoded by c1513.
- glycolyl-CoA + H2O + oxaloacetate → 1,2-dihydroxypropane-1,2,3-tricarboxylate + CoA + H+ in the cytosol. Citrate synthase, encoded by (c0796) or (c0452).
- a [disulfide-bond carrier protein] with reduced L-cysteine residues + an electron-transfer quinone → a [disulfide-bond carrier protein] carrying a disulfide bond + an electron-transfer quinol in the cytosol. RXN-19950, encoded by c1633.
- an electron-transfer quinone + NADPH + H+ → an electron-transfer quinol + NADP+ in the cytosol. NADPH Quinone Reductase (Ubiquinone-8), encoded by c3768.
- glycolate + an electron-transfer quinone → an electron-transfer quinol + glyoxylate in the cytosol. RXN0-7229, encoded by c3709.
- glyoxylate + H+ + NADPH → glycolate + NADP+ in the cytosol. Glycolate:NADP+ oxidoreductase, encoded by (c1295) or (c4372).
- an electron-transfer quinone + choline → an electron-transfer quinol + betaine aldehyde in the cytosol. Choline dehydrogenase, encoded by c0431.
- L-ornithine + succinyl-CoA → H+ + N2-succinyl-L-ornithine + CoA in the cytosol. ornithine N-succinyltransferase, encoded by c2147.
- a 6-(N-acetyl-α-D-glucosaminyl)-1-phosphatidyl-1D-myo-inositol + H2O → acetate + 6-(α-D-glucosaminyl)-1-phosphatidyl-1D-myo-inositol in the cytosol. 6-(N-acetyl-alpha-D-glucosaminyl)-1-phosphatidyl-1D-myo-inositol acetylhydrolase, encoded by c0470.
- RNase II degradation substrate mRNA + H2O → a nucleoside 5'-monophosphate in the cytosol. Exoribonuclease II, encoded by c1757.
- a nucleoside 5'-monophosphate + H2O → a nucleoside + phosphate in the cytosol. Acid phosphatase surE, encoded by (c5045) or (c3311) or (c1121).
- a double-stranded oligonucleotide + H2O → a nucleoside 5'-monophosphate in the cytosol. Oligoribonuclease, encoded by c5249.
- a tRNA precursor + H2O → a tRNA + a nucleoside 5'-monophosphate in the cytosol. Ribonuclease D, encoded by c2208.
- DNA combined with exogenous DNA to form a recombinational junction + H2O → resolution of recombinational junction formation of two intact strands in the cytosol. Crossover junction endodeoxyribonuclease rusA, encoded by (c2277) or (c2274) or (c1557) or (c2275) or (c3535).
- a tRNA precursor + H2O → mature tRNA + a single-stranded oligoribonucleotide in the cytosol. 3 tRNase, encoded by c2812.
- RNase E degradation substrate mRNA + H2O → an mRNA fragment in the cytosol. Ribonuclease E, encoded by c1353.
- RNase III mRNA processing substrate + 2 H2O → RNase III processing product mRNA + 2 an mRNA fragment in the cytosol. Ribonuclease D, encoded by (c3091) or (c2208).
- a RNA-DNA hybrid + H2O → DNA + a nucleoside 5'-monophosphate in the cytosol. Ribonuclease HII, encoded by (c0220) or (c0251) or (c0216).
- a nucleoside cyclic 3',5'-monophosphate + H2O → a nucleoside 5'-monophosphate + H+ in the cytosol. Adenosine 3',5'-phosphate 5'-nucleotidohydrolase, encoded by (c3778) or (c3825) or (c3806).
- pullulan + H2O → panose in the cytosol. neopullulanase, encoded by c0513.
- a sialyloligosaccharide + H2O → N-acetylneuraminate + an oligosaccharide in the cytosol. acetylneuraminidase, encoded by c0759.
- a β-D glucoside + H2O → a non glucosylated D-glucose acceptor + D-glucopyranose in the cytosol. Amygdalase, encoded by c2663.
- D-cellobiose + phosphate ⇌ D-glucopyranose + α-D-glucopyranose 1-phosphate in the cytosol. Cellobiose:orthophosphate alpha-D-glucosyltransferase, encoded by c2132.
- ADP-α-D-glucose + H2O ⇌ α-D-glucopyranose 1-phosphate + 2 H+ + AMP in the cytosol. ADPglucose sugarphosphohydrolase, encoded by c4167.
- a phosphorylated phosphoglucomutase + α-D-glucopyranose 1-phosphate ⇌ α-glucose 1,6-bisphosphate + a phosphoglucomutase in the cytosol. Phosphoglucomutase, encoded by (c0775) or (c3932).
- α-glucose 1,6-bisphosphate + a phosphoglucomutase ⇌ D-glucopyranose 6-phosphate + a phosphorylated phosphoglucomutase in the cytosol. Phosphoglucomutase, encoded by (c0775) or (c3932).
- 2-O-(α-D-glucopyranosyl)-D-glycerate + phosphate ⇌ α-D-glucopyranose 1-phosphate + D-glycerate in the cytosol. Putative glucosyltransferase, encoded by (c1780) or (c1254).
- L-tartrate + H+ ⇌ CO2 + D-glycerate in the cytosol. (R,R)-Tartrate carboxy-lyase, encoded by c2207.
- D-glucopyranose ⇌ keto-D-fructose in the cytosol. glucose isomerase, encoded by c4385.
- D-glucopyranose + maltopentaose ⇌ maltotetraose + maltose in the cytosol. 4-alpha-glucanotransferase, encoded by c4193.
- maltohexaose + D-glucopyranose ⇌ maltopentaose + maltose in the cytosol. 4-alpha-glucanotransferase, encoded by c4193.
- maltopentaose + H2O → maltotetraose + D-glucopyranose in the cytosol. Maltodextrin glucosidase, encoded by (c4489 and c4497) or (c0513).
- a β-D-galactoside + H2O → a non galactosylated galactose acceptor + Galactose in the cytosol. Evolved beta-galactosidase alpha-subunit, encoded by (c3833) or (c0459) or (c3834).
- aldehydo-D-galactose ⇌ Galactose in the cytosol. RXN-14409, no gene assigned.
- a globotriosylceramide + H2O → a lactosylceramide + Galactose in the cytosol. Alpha-galactosidase, encoded by (c5124) or (c1174) or (c1920).
- an N-acetyl-β-D-hexosaminide + H2O → an N-acetyl-β-D-hexosamine + an alcohol in the cytosol. Beta-hexosaminidase, encoded by c1380.
- H2O + a glycopeptide-D-mannosyl-N4-(N-acetyl-D-glucosaminyl)2-asparagine → N-acetyl-D-glucosamine-asparagine + a glycopeptide-D-mannosyl-N4-N-acetyl-D-glucosamine in the cytosol. N,N'-diacetylchitobiosyl beta-N-acetylglucosaminidase, encoded by c4390.
- an alkylated DNA + H2O → a DNA containing an apurinic/apyrimidinic site + an alkylated nucleobase in the cytosol. DNA-3-methyladenine glycosylase II, encoded by (c4367) or (c2595).
- a DNA containing an apurinic/apyrimidinic site + H2O → a 2'-deoxyribonucleoside 5'-monophosphate + H+ in the cytosol. Endonuclease V, encoded by c4955.
- a DNA containing an apurinic/apyrimidinic site → a 3'-terminal unsaturated sugar + a 5'-phospho-[DNA] + H+ in the cytosol. Endonuclease III, encoded by (c0793) or (c2025) or (c0730).
- a [DNA]-3'-hydroxyl + a 5'-phospho-[DNA] + ATP → a deoxyribonucleic acid + AMP + diphosphate in the cytosol. DNA joinase, encoded by c2643.
- a [DNA]-3'-hydroxyl + a 5'-phospho-[DNA] + NAD+ → a deoxyribonucleic acid + AMP + β-nicotinamide D-ribonucleotide + H+ in the cytosol. DNA ligase, encoded by (c4471) or (c2945).
- a 5'-phospho-[DNA] + 2 H+ + a [DNA ligase]-N6-(5'-adenylyl)-L-lysine → an adenosine-5'-diphospho-5'-[DNA] + a [DNA ligase]-L-lysine in the cytosol. DNA ligase, encoded by (c4471) or (c2945) or (c2643).
- an adenosine-5'-diphospho-5'-[DNA] + a [DNA]-3'-hydroxyl → a deoxyribonucleic acid + AMP + H+ in the cytosol. DNA ligase, encoded by (c4471) or (c2945) or (c2643).
- ATP + a [DNA ligase]-L-lysine → a [DNA ligase]-N6-(5'-adenylyl)-L-lysine + diphosphate + H+ in the cytosol. RXN-17917, encoded by c2643.
- NAD+ + a [DNA ligase]-L-lysine → a [DNA ligase]-N6-(5'-adenylyl)-L-lysine + β-nicotinamide D-ribonucleotide + 2 H+ in the cytosol. DNA ligase, encoded by (c4471) or (c2945).
- a ring-opened 7-methylguanine in DNA + H2O → 2,6-diamino-4-hydroxy-5-(N-methyl)formamidopyrimidine + a 5'-phospho-[DNA] + a [DNA]-nucleotide-3'-phosphate + 4-oxo-2-pentenal + 2 H+ in the cytosol. Formamidopyrimidine-DNA glycosylase, encoded by c4459.
- a [dinitrogen reductase]-Nω-α-( ADP-D-ribosyl)-L-arginine + H2O → ADP-D-ribose + a [dinitrogen reductase]-L-arginine in the cytosol. ADP-D-ribosyl-[dinitrogen reductase] ADP-ribosylhydrolase, encoded by c2626.
- ADP-D-ribose + H2O → AMP + D-ribofuranose 5-phosphate + 2 H+ in the cytosol. ADP-ribose pyrophosphatase, encoded by (c3780) or (c2994) or (c4167).
- cis-stilbene oxide + H2O → (1R,2R)-1,2-diphenylethane-1,2-diol in the cytosol. cis-stilbene-oxide hydrolase, encoded by c4832.
- H2O + a peptide with an N-terminal Xaa-L-proline → H+ + a proteinogenic amino acid + a peptide with an N-terminal L-proline in the cytosol. Cytosol aminopeptidase, encoded by (c3490) or (c5360).
- L-ornithine + a 2-oxo carboxylate ⇌ a proteinogenic amino acid + L-glutamate-5-semialdehyde in the cytosol. Probable ornithine aminotransferase, encoded by c3828.
- a peptide with an N-terminal L-methionine + H2O → L-methionine + a peptide in the cytosol. Methionine aminopeptidase, encoded by c0203.
- a peptide with an N-terminal L-alanine + H2O → L-alanine + a peptide in the cytosol. Aminopeptidase N, encoded by (c1075) or (c1479).
- L-glutamate + L-alanine + ATP → γ-L-glutamyl-D-alanine + ADP + phosphate + H+ in the cytosol. Glutamate--cysteine ligase, encoded by (c3245) or (c0667).
- glycine + γ-L-glutamyl-D-alanine + ATP → ADP + phosphate + H+ + norophthalmate in the cytosol. Glutathione synthetase, encoded by c3533.
- a tripeptide + H2O → a proteinogenic amino acid + a dipeptide in the cytosol. Peptidase T, encoded by c1479.
- a peptide with an N-terminal L-arginine + H2O → L-arginine + a peptide in the cytosol. 3.4.21.92-RXN, encoded by c3048.
- a peptide with an N-terminal Xaa-L-proline + H2O → a proteinogenic amino acid + a peptide with an N-terminal L-proline + H+ in the cytosol. Xaa-Pro aminopeptidase, encoded by c3490.
- a dipetide with an N-terminal L-aspartate + H2O → L-aspartate + a proteinogenic amino acid in the cytosol. Peptidase E, encoded by c4980.
- L-aspartate → D-aspartate in the cytosol. L-Aspartate racemase, encoded by c3437.
- a dipeptide with a C-terminal L-proline + H2O → a proteinogenic amino acid + L-proline in the cytosol. Xaa-Pro dipeptidase, encoded by c4794.
- a peptidyl-dipeptidase Dcp substrate + H2O → a peptide + a dipeptide in the cytosol. Peptidyl-dipeptidase dcp, encoded by (c1964) or (c4297).
- N-acetyl-D-glucosaminyl-N-acetylmuramoyl-L-alanyl-D-glutamyl-6-carboxy-L-lysyl-D-alanine + H2O → N-acetyl-D-glucosaminyl-N-acetylmuramoyl-L-alanyl-D-glutamyl-6-carboxy-L-lysine + D-alanine in the cytosol. Muramoyltetrapeptide carboxypeptidase, encoded by c1641.
- D-alanine + ATP + H+ → (D-alanyl)adenylate + diphosphate in the cytosol. RXN-18011, encoded by (c2455) or (c2466).
- a holo [D-alanyl carrier protein] + (D-alanyl)adenylate → a D-alanyl-[D-alanyl carrier protein] + AMP + H+ in the cytosol. RXN-18012, encoded by (c2455) or (c2466).
- Nα,Nε-diacetyl-lysyl-D-alanyl-D-alanine + H2O ⇌ Nα,Nε-diacetyl-lysyl-D-alanine + D-alanine in the cytosol. Penicillin-binding protein 6B precursor, encoded by (c0924) or (c2538) or (c3939) or (c0722) or (c2452).
- L-alanyl-γ-D-glutamyl-L-lysyl-D-alanyl-D-alanine + H2O ⇌ L-alanyl-γ-D-glutamyl-L-lysyl-D-alanine + D-alanine in the cytosol. Penicillin-binding protein 6B precursor, encoded by (c0924) or (c2538) or (c3939) or (c0722) or (c2452).
- N-acetyl-muramoyl-(L-alanyl-γ-D-glutamyl-L-lysyl-D-alanyl-D-alanine) + H2O ⇌ N-acetyl-muramoyl-(L-alanyl-γ-D-glutamyl-L-lysyl-D-alanine) + D-alanine in the cytosol. Penicillin-binding protein 6B precursor, encoded by (c0924) or (c2538) or (c3939) or (c0722) or (c2452).
- UDP-N-acetyl-α-D-muramoyl-L-alanyl-γ-D-glutamyl-meso-2,6-diaminopimeloyl-D-alanyl-D-alanine + H2O → UDP-N-acetylmuramoyl-L-alanyl-γ-D-glutamyl-meso-2,6-diaminopimeloyl-D-alanine + D-alanine in the cytosol. Penicillin-binding protein 6B precursor, encoded by (c0924) or (c0722) or (c2538) or (c3939) or (c2452).
- UDP-N-acetylmuramoyl-L-alanyl-γ-D-glutamyl-meso-2,6-diaminopimeloyl-D-alanine + H2O → D-alanine + UDP-N-acetyl-α-D-muramoyl-L-alanyl-γ-D-glutamyl-meso-2,6-diaminopimelate in the cytosol. RXN0-2061, encoded by c1641.
- a [peptide] with N-terminal β aspartate + H2O → L-aspartate + a peptide in the cytosol. beta-aspartyl dipeptidase, encoded by c5408.
- H2O + type-1 transmembrane proteins → cleaved type-1 transmembrane proteins in the cytosol. rhomboid protease, encoded by c4201.
- an immunoglobulin A + H2O → fragments of immunoglobulin A in the cytosol. IgA protease, encoded by c2775.
- H2O + repressor LexA → cleaved repressor LexA in the cytosol. LexA repressor, encoded by c5014.
- a peptide with a leader sequence + H2O → a peptide + a leader sequence in the cytosol. Signal peptidase I, encoded by c3092.
- a type IV prepilin + H2O → a [protein] C-terminal glycine + an N-terminal L-phenylalanyl-[type IV prepilin] in the cytosol. prepilin peptidase, encoded by c4106.
- a O-sialoglycoprotein + H2O → 2 a peptide + 2 H+ in the cytosol. Probable O-sialoglycoprotein endopeptidase, encoded by (c3815) or (c2211).
- a mitochondrial preprotein including a mitochondrial targeting sequence + H2O → an MPP-processed mitochondrial protein + a peptide in the cytosol. MPP, encoded by c4339.
- H2O + an N-formyl-L-methionylaminoacyl-tRNA → a L-methionylaminoacyl-tRNA + formate + H+ in the cytosol. Peptide deformylase, encoded by c4047.
- a [protein] N-terminal-formyl-L-methionine + H2O → an N-terminal L-methionyl-[protein] + formate in the cytosol. Peptide deformylase, encoded by c4047.
- P1,P4-bis(5'-guanosyl) tetraphosphate + H2O → 2 H+ + GTP + GMP in the cytosol. P1,P4-Bis(5'-nucleosyl)-tetraphosphate nucleotidohydrolase, encoded by c1376.
- GMP + NADPH + 2 H+ → NADP+ + IMP + ammonium in the cytosol. GMP reductase, encoded by c0124.
- H2O + P1,P4-bis(5'-adenosyl) tetraphosphate → 2 H+ + 2 ADP in the cytosol. Bis(5'-nucleosyl)-tetraphosphatase, symmetrical, encoded by (c0061) or (c5045).
- a phospholipid [extracellular] + ATP [cytosol] + H2O [cytosol] → a phospholipid [cytosol] + ADP [cytosol] + phosphate [cytosol] + H+ [cytosol]. ATP phosphohydrolase (phospholipid-flipping), encoded by c5341.
- ATP [cytosol] + H2O [cytosol] + H+ [cytosol] + K+ [extracellular] → ADP [cytosol] + phosphate [cytosol] + H+ [cytosol] + K+ [cytosol]. Potassium ABC transporter, encoded by (c0782) or (c0783).
- an oligopeptide [extracellular] + H2O [cytosol] + ATP [cytosol] → an oligopeptide [cytosol] + phosphate [cytosol] + H+ [cytosol] + ADP [cytosol]. Putative oligopeptide ABC transporter, encoded by c5078.
- H2O + an oligopeptide → 2 a peptide in the cytosol. Protease II, encoded by c2256.
- H2O + an oligopeptide → 2 a peptide in the cytosol. Oligopeptidase A, encoded by c4297.
- ATP [cytosol] + phosphonate [extracellular] + H2O [cytosol] → ADP [cytosol] + phosphonate [cytosol] + phosphate [cytosol] + H+ [cytosol]. phosphonate transport via ABC system, encoded by c5111.
- Cd2+ [cytosol] + ATP [cytosol] + H2O [cytosol] → Cd2+ [extracellular] + ADP [cytosol] + phosphate [cytosol] + H+ [cytosol]. Lead, cadmium, zinc and mercury transporting ATPase, encoded by c4262.
- a polyamine [extracellular] + H2O [cytosol] + ATP [cytosol] → a polyamine [cytosol] + phosphate [cytosol] + ADP [cytosol] + H+ [cytosol]. ATP phosphohydrolase (polyamine-importing), encoded by c1477.
- a Coα-[α-(5,6-dimethylbenzimidazolyl)]-cobamide [extracellular] + H2O [cytosol] + ATP [cytosol] → a Coα-[α-(5,6-dimethylbenzimidazolyl)]-cobamide [cytosol] + phosphate [cytosol] + ADP [cytosol]. Vitamin B12 transport ATP-binding protein btuD, encoded by c2105.
- ATP [cytosol] + a xenobiotic [cytosol] + H2O [cytosol] → ADP [cytosol] + phosphate [cytosol] + a xenobiotic [extracellular]. Puromycin efflux  via ABC system, encoded by (c0566) or (c0565).
- 4-nitrophenyl phosphate + H2O → 4-nitrophenol + phosphate + H+ in the cytosol. 4-Nitrophenyl phosphate phosphohydrolase, encoded by c0750.
- (2S,3S)-2,3-dihydroxy-5-oxohexanedioate → pyruvate + tartronate semialdehyde in the cytosol. 2-dehydro-3-deoxyglucarate aldolase, encoded by (c3881) or (c2787).
- hydroxypyruvate ⇌ tartronate semialdehyde in the cytosol. Hydroxypyruvate isomerase, encoded by (c3300) or (c0623).
- H2O + 1-aminocyclopropane-1-carboxylate → ammonium + 2-oxobutanoate in the cytosol. Putative 1-aminocyclopropane-1-carboxylate deaminase, encoded by c2333.
- 2,3-diaminopropanoate + H2O → 2 ammonium + pyruvate in the cytosol. Putative diaminopropionate ammonia-lyase, encoded by c3449.
- an N-acyl-D-glucosamine 6-phosphate ⇌ an N-acyl-α-D-mannosamine 6-phosphate in the cytosol. N-acyl-D-glucosamine-6-phosphate 2-epimerase, encoded by c3977.
- an N-acyl-D-mannosamine + ATP ⇌ an N-acyl-α-D-mannosamine 6-phosphate + ADP + H+ in the cytosol. ATP:N-acetylmannosamine 6-phosphotransferase, encoded by c3976 and c3638.
- a (2S)-2-methylacyl-CoA ⇌ a (2R)-2-methylacyl-CoA in the cytosol. 2-methylacyl-CoA 2-epimerase, encoded by c2907.
- a protein with incorrect disulfide bonds → a protein with correct disulfide bonds in the cytosol. Putative disulfide isomerase, encoded by (c3786) or (c3787) or (c5218) or (c3473) or (c0692) or (c4804).
- D-cellobiose 6'-phosphate + H2O → D-glucopyranose 6-phosphate + D-glucopyranose in the cytosol. 6-phospho-beta-glucosidase bglA, encoded by (c3482) or (c4643) or (c2133) or (c1955).
- ATP [cytosol] + iron(III)-enterobactin complex [extracellular] + H2O [cytosol] → ADP [cytosol] + phosphate [cytosol] + iron(III)-enterobactin complex [cytosol] + H+ [cytosol]. ABC-10-RXN.cp, encoded by c0675.
- iron(III)-enterobactin complex + 3 H2O + H+ → iron(III)-[N-(2,3-dihydroxybenzoyl)-L-serine] complex + 2 N-(2,3-dihydroxybenzoyl)-L-serine in the cytosol. RXN-20025, encoded by c0671.